LPL_RA7 (Devlin-Moyer/macaw): formaldehyde assimilation III (dihydroxyacetone cycle)
Organism: Lactiplantibacillus plantarum WCFS1
8 reactions and 9 genes.

1. phosphoglycerate kinase;3-phosphoglycerate kinase, EC 2.7.2.3
   ATP + 3-phospho-D-glycerate <-> ADP + 3-phospho-D-glyceroyl-phosphate  (system)
   Genes: lp_0790

2. glyceraldehyde-3-phosphate dehydrogenase;glyceraldehyde 3-phosphate dehydrogenase;NAD+-dependent glyceraldehyde-3-phosphate dehydrogenase;NAD-dependent glyceraldehyde-3-phosphate dehydrogenase, EC 1.2.1.12
   D-glyceraldehyde 3-phosphate + NAD+ + phosphate <-> 3-phospho-D-glyceroyl-phosphate + NADH + H+  (system)
   Genes: lp_0789

3. D-fructose-1,6-bisphosphate D-glyceraldehyde-3-phosphate-lyase (glycerone-phosphate-forming);fructose-bisphosphate aldolase;fructose bisphosphate aldolase;fructose-1,6-bisphosphate aldolase;fructose-1,6-biphosphate aldolase;fructose-1,6-phosphate aldolase, EC 4.1.2.13
   fructose 1,6-bisphosphate <-> glycerone phosphate + D-glyceraldehyde 3-phosphate  (system)
   Genes: lp_0330

4. triosephosphate isomerase;triose-phosphate isomerase;D-glyceraldehyde-3-phosphate aldose-ketose-isomerase;triose phosphate isomerase, EC 5.3.1.1
   D-glyceraldehyde 3-phosphate <-> glycerone phosphate  (system)
   Genes: lp_0791

5. transketolase;D-fructose 6-phosphate:D-glyceraldehyde-3-phosphate glycolaldehydetransferase, EC 2.2.1.1
   D-erythrose 4-phosphate + D-xylulose 5-phosphate <-> beta-D-fructofuranose 6-phosphate + D-glyceraldehyde 3-phosphate  (system)
   Genes: lp_1083 or lp_3135 or lp_3538

6. sedoheptulose-7-phosphate:D-glyceraldehyde-3-phosphate glycoaldehyde transferase;transketolase, EC 2.2.1.1
   Sedoheptulose7-phosphate + D-glyceraldehyde 3-phosphate <-> ribose-5-phosphate + D-xylulose 5-phosphate  (system)
   Genes: lp_1083 or lp_3135 or lp_3538

7. ribose-5-phosphate isomerase A;ribose 5-phosphate isomerase, EC 5.3.1.6
   ribose-5-phosphate <-> D-ribulose 5-phosphate  (system)
   Genes: lp_0602

8. ribulose phosphate 3-epimerase;ribulose-phosphate 3-epimerase;pentose-5-phosphate 3-epimerase, EC 5.1.3.1
   D-ribulose 5-phosphate <-> D-xylulose 5-phosphate  (system)
   Genes: lp_1621

Genes: lp_0790, lp_1083, lp_3135, lp_3538, lp_0791, lp_1621, lp_0330, lp_0602, lp_0789